KBase model GCF_000015345.1: Vitamin B6 metabolism
Organism: Dichelobacter nodosus VCS1703A
8 reactions and 4 genes.
The model file names no subsystems; reactions are grouped by the subsystem or pathway that their identifiers have in BiGG, VMH, KEGG or MetaCyc, so a group may be only a fragment of its pathway.

- H2O + NAD + D-Erythrose4-phosphate -> NADH + 2 H+ + 4-Phosphoerythronate in the cytosol. D-erythrose 4-phosphate:NAD+ oxidoreductase (EC 1.2.1.72), encoded by gap [DNO_RS00430].
- ATP + Pyridoxal <-> ADP + Pyridoxal phosphate + H+ in the cytosol. ATP:pyridoxal 5'-phosphotransferase (EC 2.7.1.35), encoded by pdxK [DNO_RS04580].
- ATP + Pyridoxol <-> ADP + H+ + Pyridoxine phosphate in the cytosol. ATP:pyridoxine 5'-phosphotransferase (EC 2.7.1.-, 2.7.1.35), encoded by pdxK [DNO_RS04580].
- O2 + Pyridoxine phosphate -> Pyridoxal phosphate + H2O2 in the cytosol. Pyridoxine 5-phosphate:oxygen oxidoreductase (deaminating) (EC 1.4.3.5), encoded by pdxH [DNO_RS05035].
- ATP + PM <-> ADP + H+ + Pyridoxamine phosphate in the cytosol. ATP:pyridoxal 5'-phosphotransferase (EC 2.7.1.35), encoded by pdxK [DNO_RS04580].
- H2O + O2 + Pyridoxamine phosphate -> NH3 + Pyridoxal phosphate + H2O2 in the cytosol. Pyridoxamine-5'-phosphate:oxygen oxidoreductase (deaminating) (EC 1.4.3.5), encoded by pdxH [DNO_RS05035].
- 2-Oxoglutarate + 4-(Phosphonooxy)-threonine <-> L-Glutamate + 2-Oxo-3-hydroxy-4-phosphobutanoate in the cytosol. O-Phospho-4-hydroxy-L-threonine:2-oxoglutarate aminotransferase (EC 2.6.1.52), encoded by serC [DNO_RS03270].
- L-Glutamine + Glyceraldehyde3-phosphate + D-Ribulose5-phosphate -> 3 H2O + Phosphate + Pyridoxal phosphate + L-Glutamate + H+ in the cytosol. Pyridoxal 5-phosphate synthase, no gene assigned.